iCre1355_mixo (pramotec/GSMN_chlamy): Vitamin B6 metabolism
Organism: Chlamydomonas reinhardtii
13 reactions and 12 genes.

reaction | equation | compartment | EC | gene rule | PMID
PYDXS: Pyridoxal 5-phosphate synthase | D-glyceraldehyde 3-phosphate + D-Ribulose 5-phosphate + L-Glutamine → Pyridoxal phosphate + L-Glutamate + Phosphate + 3 H2O + H+ | cytosol | 4.3.3.6 | Cre15.g643550.t1.2 and Cre03.g167051.t1.2 | -
PYDXPP: Pyridoxal-5'-phosphate phosphohydrolase | Pyridoxal phosphate + H2O → Pyridoxal + Phosphate | cytosol | 3.1.3.74 | Cre03.g168700.t1.2 or Cre10.g438100.t1.2 or Cre06.g271400.t1.1 | -
PYDXOR: Pyridoxine:NADP+ 4-oxidoreductase | Pyridoxal + NADPH + H+ ⇌ Pyridoxine + NADP+ | cytosol | 1.1.1.65 | Cre11.g467622.t1.1 | -
PYDXNK: ATP:pyridoxine 5'-phosphotransferase | ATP + Pyridoxine → ADP + Pyridoxine phosphate + H+ | cytosol | 2.7.1.35 | Cre03.g173800.t1.2 or Cre03.g173800.t2.1 | -
PDX5POi: Pyridoxine 5-phosphate:oxygen oxidoreductase | Pyridoxine phosphate + O2 → Hydrogen peroxide + Pyridoxal phosphate | cytosol | 1.4.3.5 | Cre02.g095100.t1.1 or Cre08.g378200.t1.2 | -
PDXPP: Pyridoxine-5'-phosphate phosphohydrolase | Pyridoxine phosphate + H2O → Pyridoxine + Phosphate | cytosol | 3.1.3.74 | Cre03.g168700.t1.2 or Cre10.g438100.t1.2 or Cre06.g271400.t1.1 | -
PYDXNO: Pyridoxine:oxygen oxidoreductase (deaminating) | Pyridoxine + O2 → Pyridoxal + Hydrogen peroxide | cytosol | 1.1.3.12, 1.4.3.5 | Cre02.g095100.t1.1 or Cre08.g378200.t1.2 | -
PYDXDH: Pyridoxal:oxygen 4-oxidoreductase | Pyridoxal + O2 + H2O → 4-Pyridoxate + Hydrogen peroxide + H+ | cytosol | 1.2.3.8 | Cre11.g467688.t1.1 or Cre11.g467688.t2.1 | -
PYDXK: ATP:pyridoxal 5'-phosphotransferase | ATP + Pyridoxal → ADP + Pyridoxal phosphate + H+ | cytosol | 2.7.1.35 | Cre03.g173800.t1.2 or Cre03.g173800.t2.1 | -
PYAM5PO: Pyridoxamine-5'-phosphate:oxygen oxidoreductase (deaminating) | Pyridoxamine phosphate + H2O + O2 → Pyridoxal phosphate + Ammonium + Hydrogen peroxide | cytosol | 1.4.3.5 | Cre02.g095100.t1.1 or Cre08.g378200.t1.2 | -
PYAMPP: Pyridoxamine-5'-phosphate phosphohydrolase | Pyridoxamine phosphate + H2O → Pyridoxamine + Phosphate | cytosol | - | Cre03.g168700.t1.2 or Cre10.g438100.t1.2 or Cre06.g271400.t1.1 | -
PYDAMK: ATP:pyridoxal 5'-phosphotransferase | ATP + Pyridoxamine → ADP + Pyridoxamine phosphate + H+ | cytosol | 2.7.1.35 | Cre03.g173800.t1.2 or Cre03.g173800.t2.1 | -
PYDXO: Pyridoxamine:oxygen oxidoreductase (deaminating) | Pyridoxamine + H2O + O2 → Pyridoxal + Ammonium + Hydrogen peroxide | cytosol | 1.4.3.5 | Cre02.g095100.t1.1 or Cre08.g378200.t1.2 | -